Valine, leucine and isoleucine degradation in an organism or community that the file does not name
Subsystem of draft (petemeng/metagenomics-best-practices), a genome-scale metabolic model of an organism or community that the file does not name. It holds 8 reactions and 5 genes.
The model file names no subsystems; reactions are grouped by the subsystem or pathway that their identifiers have in BiGG, VMH, KEGG or MetaCyc, so a group may be only a fragment of its pathway.

- Trans-2-Methylbut-2-enoyl-CoA + H2O → (S)-3-Hydroxy-2-methylbutyryl-CoA in the cytosol. 2 Methylprop 2 enoyl CoA  2 Methylbut 2 enoyl CoA (EC 4.2.1.17), encoded by SGB_021__k141_42713_11.
- (S)-3-Hydroxy-2-methylbutyryl-CoA + NAD+ ⇌ 2-Methyl-3-acetoacetyl-CoA + H+ + NADH in the cytosol. 3 hydroxyacyl CoA dehydrogenase  2 Methylacetoacetyl CoA (EC 1.1.1.178, 1.1.1.35), encoded by SGB_021__k141_25422_3 or SGB_021__k141_41678_8.
- 2-Methyl-3-acetoacetyl-CoA + CoA → Acetyl-CoA + Propanoyl-CoA in the cytosol. 2-Methylacetyl-CoA thiolase (EC 2.3.1.16, 2.3.1.9), no gene assigned.
- 4-Methyl-2-oxopentanoate + CoA + NAD+ ⇌ CO2 + Isovaleryl-CoA + NADH in the cytosol. 2-oxoisovalerate dehydrogenase (acylating; 4-methyl-2-oxopentaoate) (EC 1.2.1.25), encoded by SGB_021__k141_10811_36 or SGB_021__k141_29315_4.
- 3-Methyl-2-oxobutanoate + CoA + NAD+ → CO2 + Isobutyryl-CoA + NADH in the cytosol. 2-oxoisovalerate dehydrogenase (acylating; 3-methyl-2-oxobutanoate) (EC 1.2.1.25), encoded by SGB_021__k141_10811_36 or SGB_021__k141_29315_4.
- FAD + Isobutyryl-CoA ⇌ 2-Methylprop-2-enoyl-CoA + FADH2 in the cytosol. R02661, no gene assigned.
- 2-Methylprop-2-enoyl-CoA + H2O → (S)-3-Hydroxyisobutyryl-CoA in the cytosol. 3-hydroxyacyl-CoA dehydratase (3-hydroxyisobutyryl-CoA) (mitochondria) (EC 4.2.1.17), encoded by SGB_021__k141_42713_11.
- (S)-3-Methyl-2-oxopentanoate + CoA + NAD+ → 2-Methylbutanoyl-CoA + CO2 + NADH in the cytosol. 2-oxoisovalerate dehydrogenase (acylating; 3-methyl-2-oxopentanoate) (EC 1.2.1.25), encoded by SGB_021__k141_10811_36 or SGB_021__k141_29315_4.

Genes: SGB_021__k141_42713_11, SGB_021__k141_25422_3, SGB_021__k141_41678_8, SGB_021__k141_10811_36, SGB_021__k141_29315_4